Cardiolipin Biosynthesis CL(14:0/20:4(5Z,8Z,11Z,14Z)/18:4(6Z,9Z,12Z,15Z)/20:5(5Z,8Z,11Z,14Z,17Z)) (SMP0276536)

Organism: Mus musculus
Category: Metabolite Pathway / Metabolic

Description
Cardiolipin (CL) is an important component of the inner mitochondrial membrane where it constitutes about 20% of the total lipid composition. It is essential for the optimal function of numerous enzymes that are involved in mitochondrial energy metabolism (Wikipedia). Cardiolipin biosynthesis occurs mainly in the mitochondria, but there also exists an alternative synthesis route for CDP-diacylglycerol that takes place in the endoplasmic reticulum. This second route may supplement this pathway. All membrane-localized enzymes are coloured dark green in the image. First, dihydroxyacetone phosphate (or glycerone phosphate) from glycolysis is used by the cytosolic enzyme glycerol-3-phosphate dehydrogenase [NAD(+)] to synthesize sn-glycerol 3-phosphate. Second, the mitochondrial outer membrane enzyme glycerol-3-phosphate acyltransferase esterifies an acyl-group to the sn-1 position of sn-glycerol 3-phosphate to form 1-acyl-sn-glycerol 3-phosphate (lysophosphatidic acid or LPA). Third, the enzyme 1-acyl-sn-glycerol-3-phosphate acyltransferase converts LPA into phosphatidic acid (PA or 1,2-diacyl-sn-glycerol 3-phosphate) by esterifying an acyl-group to the sn-2 position of the glycerol backbone. PA is then transferred to the inner mitochondrial membrane to continue cardiolipin synthesis. Fourth, magnesium-dependent phosphatidate cytidylyltransferase catalyzes the conversion of PA into CDP-diacylglycerol. Fifth, CDP-diacylglycerol--glycerol-3-phosphate 3-phosphatidyltransferase synthesizes phosphatidylglycerophosphate (PGP). Sixth, phosphatidylglycerophosphatase and protein-tyrosine phosphatase dephosphorylates PGP to form phosphatidylglycerol (PG). Last, cardiolipin synthase catalyzes the synthesis of cardiolipin by transferring a phosphatidyl group from a second CDP-diacylglycerol to PG. It requires a divalent metal cation cofactor.

References
PMID 3027100, PMID 3755721, PMID 3015943, PMID 1721057, PMID 16682971, PMID 16141072